One subsystem of AGORA2 Escherichia coli KTE200, a genome-scale metabolic model of Escherichia coli KTE200, version 2.01: 21 reactions and 24 genes.

reaction | equation | compartment | EC | gene rule | PMID
Lysine biosynthesis AAA pathway 2/AcetylCoA to Lysine | N2-Acetyl-L-aminoadipyl-delta-phosphate + NADPH => N2-Acetyl-L-aminoadipate semialdehyde + NADP+ + phosphate | cytosol | - | WP_001289182.1 or A15A_RS06025 or WP_000799946.1 | -
N2-(D-1-carboxylethyl)-L-lysine:NADP+ oxidoreductase (L-lysine-forming) | H2O + Lysopine + NADP+ <=> H+ + L-lysine + NADPH + Pyruvate | cytosol | - | A15A_RS20920 or WP_001304841.1 | -
Lysine 2,3-aminomutase (EC 5.4.3.2) | L-lysine <=> (3S)-3,6-Diaminohexanoate | cytosol | 5.4.3.2 | A15A_RS02280 | -
lysine decarboxylase | H+ + L-lysine => 1,5-Diaminopentane + CO2 | cytosol | 4.1.1.18 | (WP_001295380.1 or WP_000978649.1) or A15A_RS02350 or A15A_RS22095 | -
Cadaverine aminotranferase | 1,5-Diaminopentane + 2-Oxoglutarate => L-glutamate + H2O + H+ + Piperideine | cytosol | - | - | -
5-aminopentanoate:2-oxoglutarate aminotransferase | 5-Aminopentanoate + 2-Oxoglutarate <=> L-glutamate + 5-Oxopentanoate | cytosol | 2.6.1.48 | - | -
succinyldiaminopimelate transaminase | 2-Oxoglutarate + N-Succinyl-LL-2,6-diaminoheptanedioate <=> L-glutamate + N-Succinyl-2-L-amino-6-oxoheptanedioate | cytosol | 2.6.1.17 | 1181746.3.3797_8.peg | -
glutarate-semialdehyde:NAD+ oxidoreductase | H2O + NAD+ + 5-Oxopentanoate <=> Glutarate + 2 H+ + NADH | cytosol | 1.2.1.20 | - | -
glutaryl-CoA synthetase | ATP + CoA + Glutarate => ADP + glutaryl-CoA(5-) + phosphate | cytosol | 6.2.1.6 | - | -
Piperideine dehydrogenase | 2 H2O + NAD+ + Piperideine => 5-Aminopentanoate + H+ + NADH | cytosol | 1.5.1 | - | -
Lysine racemase | L-lysine <=> D-lysine | cytosol | - | A15A_RS10415 or A15A_RS03750 | -
D-2,6-Diaminohexanoic acid 5,6-aminomutase | D-lysine <=> 2,5-Diaminohexanoate | cytosol | - | WP_000045291.1 | -
4-hydroxy-tetrahydrodipicolinate synthase | L-Aspartate 4-semialdehyde + Pyruvate <=> 4-hydroxy-tetrahydrodipicolinate + H2O + H+ | cytosol | - | 1181746.3.3058.peg | -
4-hydroxy-tetrahydrodipicolinate reductase | 4-hydroxy-tetrahydrodipicolinate + H+ + NADH <=> H2O + NAD+ + 2,3,4,5-Tetrahydrodipicolinate | cytosol | - | 1181746.3.348.peg | -
tetrahydrodipicolinate succinylase | H2O + Succinyl-CoA + 2,3,4,5-Tetrahydrodipicolinate => CoA + N-Succinyl-2-L-amino-6-oxoheptanedioate | cytosol | 2.3.1.117 | 1181746.3.489.peg | -
N-acetyl-L,L-diaminopimelate deacetylase | H2O + N6-Acetyl-LL-2,6-diaminoheptanedioate <=> LL-2,6-Diaminoheptanedioate + Acetate | cytosol | 3.5.1.47 | 1181746.3.4310_17.peg | -
diaminopimelate epimerase | LL-2,6-Diaminoheptanedioate <=> meso-2,6-Diaminoheptanedioate | cytosol | 5.1.1.7 | A15A_RS03920 or WP_001160654.1 | -
diaminopimelate decarboxylase | meso-2,6-Diaminoheptanedioate + H+ => CO2 + L-lysine | cytosol | 4.1.1.20 | 1181746.3.2748_21.peg or 1181746.3.4327_22.peg | -
HMR 6975 | S-Adenosyl-L-methionine + Peptidyl-L-lysine => Protein N6-Methyl-L-Lysine + S-Adenosyl-L-homocysteine | cytosol | 2.1.1.43 | A15A_RS10950 | -
S-Adenosyl-L-Methionine:Cytochrome-C-L-Lysine N6-Methyltransferase | Protein N6-Methyl-L-Lysine + S-Adenosyl-L-methionine => Protein N6,N6-dimethyl-L-lysine + S-Adenosyl-L-homocysteine | cytosol | 2.1.1.43 | A15A_RS10950 | -
succinyl-diaminopimelate desuccinylase | H2O + N-Succinyl-LL-2,6-diaminoheptanedioate => LL-2,6-Diaminoheptanedioate + Succinate | cytosol | 3.5.1.18 | 1181746.3.3051.peg | -

Genes: 1181746.3.348.peg, 1181746.3.3058.peg, WP_001289182.1, A15A_RS06025, WP_000799946.1, A15A_RS20920, WP_001304841.1, WP_000045291.1, 1181746.3.4310_17.peg, 1181746.3.2748_21.peg, 1181746.3.4327_22.peg, A15A_RS03920, WP_001160654.1, A15A_RS10950, A15A_RS02280, WP_001295380.1, WP_000978649.1, A15A_RS02350, A15A_RS22095, A15A_RS10415, A15A_RS03750, 1181746.3.3051.peg, 1181746.3.3797_8.peg, 1181746.3.489.peg

Subsystem: Lysine metabolism